L-tryptophan degradation IV (via indole-3-lactate) in an organism or community that the file does not name
Subsystem of ecoli_k12 (kshitijtandon/fisabio-gapseq-workshop), a genome-scale metabolic model of an organism or community that the file does not name. It holds 9 reactions and 3 genes.

1. L-Tryptophan:2-oxoglutarate aminotransferase, EC 2.6.1.1, 2.6.1.57, 2.6.1.27
   2-Oxoglutarate + L-Tryptophan <-> L-Glutamate + Indolepyruvate  (cytosol)
   Genes: NP_415448.1 or NP_418478.1

2. 5-Hydroxy-L-tryptophan:2-oxoglutarate aminotransferase, EC 2.6.1.1, 2.6.1.57, 2.6.1.27
   2-Oxoglutarate + 5-Hydroxy-L-tryptophan <-> L-Glutamate + 5-Hydroxyindolepyruvate  (cytosol)
   Genes: NP_415448.1 or NP_418478.1

3. Indolelactate:NAD+ oxidoreductase, EC 1.1.1.110, 1.1.1.222
   NAD + Indolelactate <-> H+ + NADH + Indolepyruvate  (cytosol)
   Genes: NP_415898.1

4. Phenyllactate:NAD+ oxidoreductase, EC 1.1.1.110, 1.1.1.222
   NAD + PLCT <-> H+ + NADH + Phenylpyruvate  (cytosol)
   Genes: NP_415898.1

5. Phenyllactate:NADP+ oxidoreductase, EC 1.1.1.110, 1.1.1.222
   NADP + PLCT <-> H+ + NADPH + Phenylpyruvate  (cytosol)
   Genes: NP_415898.1

6. 4-hydroxyphenyllactate:NAD+ oxidoreductase, EC 1.1.1.110, 1.1.1.222
   NAD + HPL <-> H+ + NADH + p-hydroxyphenylpyruvate  (cytosol)
   Genes: NP_415898.1

7. (R)-3-(4-hydroxyphenyl)lactate:NAD+ 2-oxidoreductase, EC 1.1.1.110, 1.1.1.222
   NAD + (R)-3-(4-Hydroxyphenyl)lactate <-> H+ + NADH + p-hydroxyphenylpyruvate  (cytosol)
   Genes: NP_415898.1

8. 4-Hydroxyphenyllactate:NADP+ oxidoreductase, EC 1.1.1.110, 1.1.1.222
   NADP + HPL <-> H+ + NADPH + p-hydroxyphenylpyruvate  (cytosol)
   Genes: NP_415898.1

9. (R)-3-(4-hydroxyphenyl)lactate:NADP+ 2-oxidoreductase, EC 1.1.1.110, 1.1.1.222
   NADP + (R)-3-(4-Hydroxyphenyl)lactate <-> H+ + NADPH + p-hydroxyphenylpyruvate  (cytosol)
   Genes: NP_415898.1